AGORA2 Lactococcus lactis subsp lactis KF147: Exchange/demand reaction
Organism: Lactococcus lactis subsp lactis KF147
154 reactions and 114 genes.
Reactions are grouped by the subsystem they have in other AGORA2 strains.

- ATP + H2O => ADP + H+ + phosphate in the cytoplasm. Demand for ATP, Cytosolic, no gene assigned. MetaNetX MNXR892.
- => DNA replication in the cytoplasm. DNA replication, encoded by (LLKF_RS07075 or LLKF_RS07420 or LLKF_RS04220) and unknown gene and LLKF_RS00010 and LLKF_RS02550 and (LLKF_RS12380 or LLKF_RS02785) and LLKF_RS05150 and LLKF_RS10440 and LLKF_RS05780 and LLKF_RS06765 and unknown gene and LLKF_RS12255 and LLKF_RS05815 and LLKF_RS04755 and LLKF_RS02290 and LLKF_RS09050 and LLKF_RS06770 and LLKF_RS02580 and LLKF_RS03965 and LLKF_RS12235 and LLKF_RS00005 and LLKF_RS06435 and LLKF_RS02395 and LLKF_RS05130.
- => Protein biosynthesis in the cytoplasm. Protein biosynthesis, encoded by LLKF_RS04275 and unknown gene and LLKF_RS11700 and LLKF_RS05620 and LLKF_RS09540 and LLKF_RS12025 and LLKF_RS11765 and LLKF_RS10775 and LLKF_RS11735 and LLKF_RS05695 and LLKF_RS03925 and LLKF_RS11740 and LLKF_RS12135 and LLKF_RS11760 and LLKF_RS11665 and LLKF_RS05700 and LLKF_RS10270 and LLKF_RS06730 and LLKF_RS01195 and LLKF_RS10380 and LLKF_RS08500 and LLKF_RS12750 and LLKF_RS11670 and LLKF_RS00965 and LLKF_RS00610 and LLKF_RS11620 and LLKF_RS11720 and LLKF_RS11755 and LLKF_RS11510 and LLKF_RS02220 and LLKF_RS11745 and LLKF_RS10165 and LLKF_RS10970 and LLKF_RS11630 and LLKF_RS12710 and LLKF_RS04570 and LLKF_RS11750 and LLKF_RS11660 and LLKF_RS11640 and (LLKF_RS04670 or LLKF_RS11695) and LLKF_RS11680 and LLKF_RS09370 and LLKF_RS11715 and LLKF_RS10765 and LLKF_RS00245 and LLKF_RS05630 and LLKF_RS00335 and LLKF_RS11155 and LLKF_RS11730 and LLKF_RS08740 and LLKF_RS02160 and LLKF_RS00820 and LLKF_RS10210 and LLKF_RS01710 and LLKF_RS09465 and LLKF_RS10170 and LLKF_RS10565 and LLKF_RS11710 and LLKF_RS00810 and (LLKF_RS03345 or LLKF_RS11795 or LLKF_RS00330) and LLKF_RS10420 and LLKF_RS12230 and LLKF_RS11725 and LLKF_RS11675 and LLKF_RS12715 and LLKF_RS10665 and LLKF_RS11635 and LLKF_RS12755 and LLKF_RS12240 and LLKF_RS11685 and LLKF_RS00100 and LLKF_RS10660 and LLKF_RS10095 and LLKF_RS00805 and LLKF_RS04165 and LLKF_RS06725 and LLKF_RS11705.
- => RNA transcription in the cytoplasm. RNA transcription, encoded by LLKF_RS09845 and LLKF_RS11625 and LLKF_RS08450 and LLKF_RS02790 and LLKF_RS02280 and LLKF_RS09850 and LLKF_RS04215 and LLKF_RS04025 and unknown genes and LLKF_RS02275 and LLKF_RS00595 and LLKF_RS08475.
Boundary reactions, cytoplasm, leaves the system: 4-Hydroxy-benzyl alcohol; 5-deoxyribose; 5-Methylthio-D-ribose; glycolaldehyde; Hydroquinone; Sodium; teichuronic acid (GlcA + GalNac, 45 repeating unit).
Boundary reactions, cytoplasm, both ways: 4,5-dihydroxy-2,3-pentanedione; Produced biomass; Peptidoglycan polymer (n-1 subunits).
Boundary reactions, extracellular, both ways: 2-Oxobutanoate; 4-Aminobutanoate; 4-Aminobenzoate; 5-Methyltetrahydrofolate; 7-Aminoclonazepam; Acetate; Acetaldehyde; N-acetyl-D-glucosamine; Adenine; Adenosine; L-alanine; L-alanyl-L-aspartate; L-alanyl-L-glutamine; L-alanyl-L-glutamate; L-alanylglycine; L-alanyl-L-histidine; L-alanyl-L-leucine; L-alanyl-L-threonine; 7-Amino Nitrozepam; L-arabinose; Arbutin; L-arginine; Arsenobetaine; L-aspartate; Biotin; calcium(2+); Cadmium; cellobiose; L-cysteinylglycine; Chitin; Chloramphenicol; Chloride; Carbon dioxide; Co2+; crotonobetaine; Cu2+; L-cysteine; Clonazepam; Gemcitabine; 2,2-Difluorodeoxyuridine; Diacetyl; 2-deoxy-D-ribose; Ethanol; Fe2+; Fe3+; Ferrichrome; Folate; Formate; D-Fructose; D-Galactose; galactitol; D-Glucosamine; gamma-butyrobetaine; D-glucose; D-gluconate; L-glutamine; L-glutamate; Glycine; Glycyl-L-asparagine; Glycyl-L-aspartate; glycine betaine; Glycerol; Glycerol 3-phosphate; Gly-Cys; Glycyl-L-glutamine; Glycyl-L-glutamate; Glycylleucine; Glycyl-L-methionine; Glycylphenylalanine; Glycylproline; Glycyl-L-tyrosine; proton; Water; Hydrogen sulfide; Hg2+; L-histidine; Hypoxanthine; L-isoleucine; potassium; L-lactate; Lactulose; Lactose; L-leucine; L-lysine; Maltose; Maltohexaose; maltotriose; D-Mannose; mannotriose (beta-1,4); Melibiose; D-Methionine; L-methionine; L-methionyl-L-alanine; L-methionine-R-sulfoxide; L-Methionine Sulfoxide; magnesium; Mn2+; D-Mannitol; Menaquinone 7; Menaquinone 8; Sodium; Nicotinate; Nitrosochloramphenicol; Ammonium; NMN; Nitrite; Nitrazepam, Benzalin, Neozepam; O2; Ornithine; Lead; Protoheme; hydrogenphosphate; (R)-Pantothenate; L-proline; Putrescine; Pyridoxamine; Pyridoxal; Pyridoxine; Ubiquinone-8; D-ribose; Riboflavin; Salicin; D-glucitol; L-serine; sulfate; Spermidine; Stachyose; Succinate; Sucrose; 5,6,7,8-Tetrahydrofolate; Thiamin; L-threonine; Trehalose; uracil; Urea; L-valine; Xanthine; aldehydo-D-xylose; Xylooligosaccharide, xylotetraose; Zinc.

Genes: LLKF_RS07075, LLKF_RS07420, LLKF_RS04220, LLKF_RS00010, LLKF_RS02550, LLKF_RS12380, LLKF_RS02785, LLKF_RS05150, LLKF_RS10440, LLKF_RS05780, LLKF_RS06765, LLKF_RS12255, LLKF_RS05815, LLKF_RS04755, LLKF_RS02290, LLKF_RS09050, LLKF_RS06770, LLKF_RS02580, LLKF_RS03965, LLKF_RS12235, LLKF_RS00005, LLKF_RS06435, LLKF_RS02395, LLKF_RS05130, LLKF_RS04275, LLKF_RS11700, LLKF_RS05620, LLKF_RS09540, LLKF_RS12025, LLKF_RS11765, LLKF_RS10775, LLKF_RS11735, LLKF_RS05695, LLKF_RS03925, LLKF_RS11740, LLKF_RS12135, LLKF_RS11760, LLKF_RS11665, LLKF_RS05700, LLKF_RS10270, LLKF_RS06730, LLKF_RS01195, LLKF_RS10380, LLKF_RS08500, LLKF_RS12750, LLKF_RS11670, LLKF_RS00965, LLKF_RS00610, LLKF_RS11620, LLKF_RS11720, LLKF_RS11755, LLKF_RS11510, LLKF_RS02220, LLKF_RS11745, LLKF_RS10165, LLKF_RS10970, LLKF_RS11630, LLKF_RS12710, LLKF_RS04570, LLKF_RS11750, LLKF_RS11660, LLKF_RS11640, LLKF_RS04670, LLKF_RS11695, LLKF_RS11680, LLKF_RS09370, LLKF_RS11715, LLKF_RS10765, LLKF_RS00245, LLKF_RS05630, LLKF_RS00335, LLKF_RS11155, LLKF_RS11730, LLKF_RS08740, LLKF_RS02160, LLKF_RS00820, LLKF_RS10210, LLKF_RS01710, LLKF_RS09465, LLKF_RS10170, LLKF_RS10565, LLKF_RS11710, LLKF_RS00810, LLKF_RS03345, LLKF_RS11795, LLKF_RS00330, LLKF_RS10420, LLKF_RS12230, LLKF_RS11725, LLKF_RS11675, LLKF_RS12715, LLKF_RS10665, LLKF_RS11635, LLKF_RS12755, LLKF_RS12240, LLKF_RS11685, LLKF_RS00100, LLKF_RS10660, LLKF_RS10095, LLKF_RS00805, LLKF_RS04165, LLKF_RS06725, LLKF_RS11705, LLKF_RS09845, LLKF_RS11625, LLKF_RS08450, LLKF_RS02790, LLKF_RS02280, LLKF_RS09850, LLKF_RS04215, LLKF_RS04025, LLKF_RS02275, LLKF_RS00595, LLKF_RS08475